Rhodosporidium toruloides-GEM_v1.3.0 (SysBioChalmers/MESBcourse): Aromatic Compounds Degradation, Toluene Pathway
Organism: Rhodotorula toruloides NP11
8 reactions and 2 genes.
The model file names no subsystems; reactions are grouped by the subsystem or pathway that their identifiers have in BiGG, VMH, KEGG or MetaCyc, so a group may be only a fragment of its pathway.

- NAD + 3-methylbenzyl alcohol -> H+ + NADH + 3-methylbenzaldehyde in the cytoplasm. Putative aryl-alcohol dehydrogenase AAD3 (EC 1.1.1.-), encoded by RHTO_03075. Included by getModelFromHomology
- H+ + NADH + 3-methylbenzaldehyde -> NAD + 3-methylbenzyl alcohol in the cytoplasm. Putative aryl-alcohol dehydrogenase AAD3 (EC 1.1.1.-) (reversible), encoded by RHTO_03075. Included by getModelFromHomology
- NAD + 3-methylbenzyl alcohol -> H+ + NADH + 3-methylbenzaldehyde in the cytoplasm. Putative aryl-alcohol dehydrogenase AAD3 (EC 1.1.1.-), encoded by RHTO_05962. Included by getModelFromHomology
- H+ + NADH + 3-methylbenzaldehyde -> NAD + 3-methylbenzyl alcohol in the cytoplasm. Putative aryl-alcohol dehydrogenase AAD3 (EC 1.1.1.-) (reversible), encoded by RHTO_05962. Included by getModelFromHomology
- NAD + 4-methylbenzyl alcohol -> H+ + NADH + 4-methylbenzaldehyde in the cytoplasm. Putative aryl-alcohol dehydrogenase AAD3 (EC 1.1.1.-), encoded by RHTO_03075. Included by getModelFromHomology
- H+ + NADH + 4-methylbenzaldehyde -> NAD + 4-methylbenzyl alcohol in the cytoplasm. Putative aryl-alcohol dehydrogenase AAD3 (EC 1.1.1.-) (reversible), encoded by RHTO_03075. Included by getModelFromHomology
- NAD + 4-methylbenzyl alcohol -> H+ + NADH + 4-methylbenzaldehyde in the cytoplasm. Putative aryl-alcohol dehydrogenase AAD3 (EC 1.1.1.-), encoded by RHTO_05962. Included by getModelFromHomology
- H+ + NADH + 4-methylbenzaldehyde -> NAD + 4-methylbenzyl alcohol in the cytoplasm. Putative aryl-alcohol dehydrogenase AAD3 (EC 1.1.1.-) (reversible), encoded by RHTO_05962. Included by getModelFromHomology